Sesquiterpenoid and triterpenoid biosynthesis in Burkholderia xenovorans (strain LB400)
Subsystem of Path2Models BMID000000141567, a genome-scale metabolic model of Burkholderia xenovorans (strain LB400). It holds 11 reactions and 5 genes.
The model assigns no subsystems; reactions are grouped by the KEGG pathway of their KEGG reaction, so a group may be only a fragment of its pathway. Arrows are two-way because the pipeline did not curate directions.

- 2 Farnesyl diphosphate <-> diphosphate(3-) + presqualene diphosphate in the intracellular. farnesyl-diphosphate:farnesyl-diphosphate farnesyltransferase (EC 2.5.1.-, 2.5.1.103, 2.5.1.21, 2.5.1.96), encoded by Bxe_B0485 or MetaCyc_GJII_7632_MONOMER or MetaCyc_GJII_7166_MONOMER.
- H(+) + presqualene diphosphate + NADPH <-> diphosphate(3-) + squalene + NADP(+) in the intracellular. presqualene-diphosphate diphosphate-lyase (reducing, squalene-forming) (EC 1.3.1.-, 1.3.1.96, 2.5.1.21), encoded by Bxe_B0485 or MetaCyc_GJII_7632_MONOMER or MetaCyc_GJII_7166_MONOMER.
- H(+) + squalene + dioxygen + NADPH <-> (S)-2,3-epoxysqualene + H2O + NADP(+) in the intracellular. squalene,NADPH:oxygen oxidoreductase (2,3-epoxidizing) (EC 1.14.13.132, 1.14.99.7), no gene assigned.
- H(+) + (2E,6E)-farnesal + NADPH <-> (2E,6E)-farnesol + NADP(+) in the intracellular. 2-trans,6-trans-farnesol:NADP+ 1-oxidoreductase (EC 1.1.1.216), no gene assigned.
- Farnesyl diphosphate <-> diphosphate(3-) + trans-beta-farnesene in the intracellular. (2E,6E)-farnesyl-diphosphate diphosphate-lyase [(E)-beta-farnesene-forming] (EC 4.2.3.47), encoded by MetaCyc_GJII_7639_MONOMER.
- Farnesyl diphosphate <-> diphosphate(3-) + alpha-humulene in the intracellular. (2E,6E)-farnesyl-diphosphate diphosphate-lyase (alpha-humulene-forming) (EC 4.2.3.-, 4.2.3.104), encoded by MetaCyc_GJII_7639_MONOMER.
- Farnesyl diphosphate <-> diphosphate(3-) + (S)-beta-bisabolene in the intracellular. (2E,6E)-farnesyl-diphosphate diphosphate-lyase [(S)-beta-bisabolene-forming] (EC 4.2.3.55), encoded by MetaCyc_GJII_7639_MONOMER.
- Farnesyl diphosphate <-> diphosphate(3-) + (+)-alpha-barbatene in the intracellular. (2E,6E)-farnesyl-diphosphate diphosphate-lyase [(+)-alpha-barbatene-forming] (EC 4.2.3.69), encoded by MetaCyc_GJII_7639_MONOMER.
- Farnesyl diphosphate <-> diphosphate(3-) + (-)-beta-caryophyllene in the intracellular. (2E,6E)-Farnesyl-diphosphate diphosphate-lyase (caryophyllene-forming) (EC 4.2.3.57), encoded by MetaCyc_GJII_7639_MONOMER.
- squalene <-> hop-22(29)-ene in the intracellular. squalene mutase (cyclizing) (EC 5.4.99.17), encoded by Bxe_B0012.
- H2O + squalene <-> hopan-22-ol in the intracellular. squalene mutase (cyclizing) (EC 4.2.1.129, 5.4.99.17), encoded by Bxe_B0012.

Genes: Bxe_B0485, MetaCyc_GJII_7632_MONOMER, MetaCyc_GJII_7166_MONOMER, Bxe_B0012, MetaCyc_GJII_7639_MONOMER